Reactions with no subsystem in an organism or community that the file does not name (part 2 of 2)
Subsystem of Negativibacillus_faecipullorum_corn_gapFilled_adapted (ParkinsonLab/Chicken_microbiome), a genome-scale metabolic model of an organism or community that the file does not name. It holds 315 reactions and 25 genes.

142. hydrogen peroxide transport via diffusion (external)
   H2O2 [cytosol] ⇌ H2O2 [extracellular space]

143. h2s transport (periplasm)
   H+ [cytosol] + H2S [cytosol] ⇌ H+ [extracellular space] + H2S [extracellular space]

144. hydrogen transport via diffusion (extracellular to periplasm)
   H2 [cytosol] ⇌ H2 [extracellular space]

145. Indole transport via diffusion (extracellular to periplasm)
   indol [cytosol] ⇌ indol [extracellular space]

146. molybdate transport via diffusion (extracellular to periplasm)
   Molybdate [cytosol] ⇌ Molybdate [extracellular space]

147. nitrious oxide transport via diffusion (extracellular to periplasm)
   Nitrous oxide [cytosol] ⇌ Nitrous oxide [extracellular space]

148. nitric oxide transport via diffusion (extracellular to periplasm)
   NO [cytosol] ⇌ NO [extracellular space]

149. propanal transport via diffusion (extracellular to periplasm)
   Propanal [cytosol] ⇌ Propanal [extracellular space]

150. Trimethylamine N-oxide transport via diffusion (extracellular to periplasm)
   (CH3)3NO [cytosol] ⇌ (CH3)3NO [extracellular space]

151. Methanethiol Transport
   MTTL [extracellular space] ⇌ MTTL [cytosol]

152. Methane Transport
   Methane [extracellular space] ⇌ Methane [cytosol]

153. CO transporter via diffusion
   H+ [extracellular space] + CO [cytosol] ⇌ H+ [cytosol] + CO [extracellular space]

154. Methanol diffusion
   Methanol [extracellular space] ⇌ Methanol [cytosol]

155. methanol:NAD+ oxidoreductase, EC 1.1.1.244
   NAD + Methanol ⇌ H+ + NADH + Formaldehyde  (cytosol)

156. formaldehyde transport via diffusion (extracellular to periplasm)
   Formaldehyde [cytosol] ⇌ Formaldehyde [extracellular space]

157. Formaldehyde:NAD+ oxidoreductase, EC 1.2.1.46
   H2O + NAD + Formaldehyde → 2 H+ + NADH + Formate  (cytosol)

158. formate transport in via proton symport
   H+ [extracellular space] + Formate [extracellular space] ⇌ H+ [cytosol] + Formate [cytosol]

159. Nitrogen exchange, diffusion
   N2 [extracellular space] ⇌ N2 [cytosol]

160. Ex16
   hn [extracellular space] ⇌ hn [cytosol]

161. TrnRxn_cpd03662
   n-Butanol [cytosol] ⇌ n-Butanol [extracellular space]

162. Acetone diffusion
   Acetone [cytosol] ⇌ Acetone [extracellular space]

163. rxn90023_c0
   1,3-Propanediol [cytosol] ⇌ 1,3-Propanediol [extracellular space]

164. ATP:carbamate phosphotransferase, EC 2.7.2.2
   NH3 + ATP + CO2 ⇌ 2 H+ + ADP + Carbamoylphosphate  (cytosol)

165. acetyl-CoA:phosphate acetyltransferase, EC 2.3.1.8
   Phosphate + Acetyl-CoA ⇌ CoA + Acetylphosphate  (cytosol)

166. UDP-N-acetyl-D-glucosamine 2-epimerase, EC 5.1.3.14
   UDP-N-acetylglucosamine ⇌ UDP-N-acetyl-D-mannosamine  (cytosol)

167. GTP 7,8-8,9-dihydrolase, EC 3.5.4.16
   H2O + GTP → 2 H+ + Formate + 7,8-Dihydroneopterin 3'-triphosphate  (cytosol)

168. 2-phospho-D-glycerate hydro-lyase (phosphoenolpyruvate-forming), EC 4.2.1.11
   2-Phospho-D-glycerate ⇌ H2O + Phosphoenolpyruvate  (cytosol)

169. cellobiose transport via PEP:Pyr PTS
   Phosphoenolpyruvate [cytosol] + CELB [extracellular space] → Pyruvate [cytosol] + cellobiose 6-phoshate [cytosol]
   Genes: k141_1119_1906_944

170. D-fructose transport via PEP:Pyr PTS
   Phosphoenolpyruvate [cytosol] + D-Fructose [extracellular space] → Pyruvate [cytosol] + D-fructose-1-phosphate [cytosol]
   Genes: k141_510_761_2275

171. Fructose transport via PEP:Pyr PTS (f6p generating) (periplasm)
   Phosphoenolpyruvate [cytosol] + D-Fructose [extracellular space] → Pyruvate [cytosol] + D-fructose-6-phosphate [cytosol]
   Genes: k141_510_761_2275

172. D-fructose-6-phosphate D-erythrose-4-phosphate-lyase (adding phosphate; acetyl-phosphate-forming), EC 4.1.2.22
   Phosphate + D-fructose-6-phosphate → H2O + Acetylphosphate + D-Erythrose4-phosphate  (cytosol)

173. sedoheptulose-7-phosphate:D-glyceraldehyde-3-phosphate glyceronetransferase, EC 2.2.1.2
   Glyceraldehyde3-phosphate + Sedoheptulose7-phosphate ⇌ D-fructose-6-phosphate + D-Erythrose4-phosphate  (cytosol)

174. Glucosamine-6-phosphate deaminase
   H2O + D-Glucosamine1-phosphate ⇌ NH3 + D-fructose-6-phosphate  (cytosol)

175. UTP:pyruvate 2-O-phosphotransferase, EC 2.7.1.40
   H+ + UDP + Phosphoenolpyruvate → UTP + Pyruvate  (cytosol)

176. UTP:ammonia ligase(ADP-forming), EC 6.3.4.2
   NH3 + ATP + UTP → Phosphate + 2 H+ + ADP + CTP  (cytosol)

177. CTP:sn-glycerol-3-phosphate cytidylyltransferase, EC 2.7.7.39
   CTP + Glycerol-3-phosphate ⇌ PPi + CDPglycerol  (cytosol)

178. stearoyl-lipoteichoic acid synthesis (n=24), linked, unsubstituted, EC 2.7.8.12
   24 CDPglycerol + Diglucosyl-1,2 distearoylglycerol ⇌ 24 H+ + 24 CMP + Stearoyllipoteichoic acid (n=24), linked, unsubstituted  (cytosol)

179. stearoyl-lipoteichoic acid synthesis (n=24), linked, glucose substituted, EC 2.4.1.52
   24 UDP-glucose + Stearoyllipoteichoic acid (n=24), linked, unsubstituted ⇌ 24 UDP + Stearoyllipoteichoic acid (n=24), linked, glucose substituted  (cytosol)

180. stearoyl-lipoteichoic acid synthesis (n=24), linked, N-acetylglucosamine substituted, EC 2.7.8.-
   24 UDP-N-acetylglucosamine + Stearoyllipoteichoic acid (n=24), linked, unsubstituted ⇌ 24 UDP + Stearoyllipoteichoic acid (n=24), linked, N-acetyl-D-glucosamine  (cytosol)

181. isoheptadecanoyl-lipoteichoic acid synthesis (n=24), linked, unsubstituted, EC 2.7.8.12
   24 CDPglycerol + Diglucosyl-1,2 diisoheptadecanoylglycerol ⇌ 24 H+ + 24 CMP + Isoheptadecanoyllipoteichoic acid (n=24), linked, unsubstituted  (cytosol)

182. isoheptadecanoyl-lipoteichoic acid synthesis (n=24), linked, glucose substituted, EC 2.4.1.52
   24 UDP-glucose + Isoheptadecanoyllipoteichoic acid (n=24), linked, unsubstituted ⇌ 24 UDP + Isoheptadecanoyllipoteichoic acid (n=24), linked, glucose substituted  (cytosol)

183. isoheptadecanoyl-lipoteichoic acid synthesis (n=24), linked, N-acetylglucosamine substituted, EC 2.7.8.-
   24 UDP-N-acetylglucosamine + Isoheptadecanoyllipoteichoic acid (n=24), linked, unsubstituted ⇌ 24 UDP + Isoheptadecanoyllipoteichoic acid (n=24), linked, N-acetyl-D-glucosamine  (cytosol)

184. anteisoheptadecanoyl-lipoteichoic acid synthesis (n=24), linked, unsubstituted, EC 2.7.8.12
   24 CDPglycerol + Diglucosyl-1,2 dianteisoheptadecanoylglycerol ⇌ 24 H+ + 24 CMP + Anteisoheptadecanoyllipoteichoic acid (n=24), linked, unsubstituted  (cytosol)

185. anteisoheptadecanoyl-lipoteichoic acid synthesis (n=24), linked, glucose substituted, EC 2.4.1.52
   24 UDP-glucose + Anteisoheptadecanoyllipoteichoic acid (n=24), linked, unsubstituted ⇌ 24 UDP + Anteisoheptadecanoyllipoteichoic acid (n=24), linked, glucose substituted  (cytosol)

186. anteisoheptadecanoyl-lipoteichoic acid synthesis (n=24), linked, N-acetylglucosamine substituted, EC 2.7.8.-
   24 UDP-N-acetylglucosamine + Anteisoheptadecanoyllipoteichoic acid (n=24), linked, unsubstituted ⇌ 24 UDP + Anteisoheptadecanoyllipoteichoic acid (n=24), linked, N-acetyl-D-glucosamine  (cytosol)

187. CDP-diacylglycerol synthetase (n-C18:0), EC 2.7.7.41
   CTP + 1,2-dioctadecanoyl-sn-glycerol 3-phosphate → PPi + H+ + CDP-1,2-dioctadecanoylglycerol  (cytosol)

188. Phosphatidylglycerol synthase (n-C18:0), EC 2.7.8.5
   Glycerol-3-phosphate + CDP-1,2-dioctadecanoylglycerol → CMP + Phosphatidylglycerophosphate dioctadecanoyl  (cytosol)

189. phosphatidylglycerol phosphate phosphatase (n-C18:0), EC 3.1.3.27
   H2O + Phosphatidylglycerophosphate dioctadecanoyl → Phosphate + H+ + Phosphatidylglycerol dioctadecanoyl  (cytosol)

190. stearoyl-cardiolipin synthase
   2 Phosphatidylglycerol dioctadecanoyl ⇌ Glycerol + Stearoylcardiolipin (B. subtilis)  (cytosol)

191. sn-Glycerol-3-phosphate:D-glucose 6-phosphotransferase, EC 2.7.1.142
   D-Glucose + Glycerol-3-phosphate ⇌ D-glucose-6-phosphate + Glycerol  (cytosol)

192. isoheptadecanoyl-cardiolipin synthase
   2 Diisoheptadecanoylphosphatidylglycerol ⇌ Glycerol + Isoheptadecanoylcardiolipin (B. subtilis)  (cytosol)

193. anteisoheptadecanoyl-cardiolipin synthase
   2 Dianteisoheptadecanoylphosphatidylglycerol ⇌ Glycerol + Anteisoheptadecanoylcardiolipin (B. subtilis)  (cytosol)

194. isoheptadecanoyl-phosphatidate cytidylyltransferase, EC 2.7.7.41
   CTP + 1,2-diisoheptadecanoyl-sn-glycerol 3-phosphate ⇌ PPi + H+ + CDP-1,2-diisoheptadecanoylglycerol  (cytosol)

195. isoheptadecanoyl-CDPdiacylglycerol:sn-glycerol-3-phosphate 3-phosphatidyltransferase, EC 2.7.8.5
   Glycerol-3-phosphate + CDP-1,2-diisoheptadecanoylglycerol ⇌ CMP + Diisoheptadecanoylphosphatidylglycerophosphate  (cytosol)

196. isoheptadecanoyl-Phosphatidylglycerophosphate phosphohydrolase, EC 3.1.3.27
   H2O + Diisoheptadecanoylphosphatidylglycerophosphate → Phosphate + H+ + Diisoheptadecanoylphosphatidylglycerol  (cytosol)

197. anteisoheptadecanoyl-phosphatidate cytidylyltransferase, EC 2.7.7.41
   CTP + 1,2-dianteisoheptadecanoyl-sn-glycerol 3-phosphate ⇌ PPi + H+ + CDP-1,2-dianteisoheptadecanoylglycerol  (cytosol)

198. anteisoheptadecanoyl-CDPdiacylglycerol:sn-glycerol-3-phosphate 3-phosphatidyltransferase, EC 2.7.8.5
   Glycerol-3-phosphate + CDP-1,2-dianteisoheptadecanoylglycerol ⇌ CMP + Dianteisoheptadecanoylphosphatidylglycerophosphate  (cytosol)

199. anteisoheptadecanoyl-Phosphatidylglycerophosphate phosphohydrolase, EC 3.1.3.27
   H2O + Dianteisoheptadecanoylphosphatidylglycerophosphate → Phosphate + H+ + Dianteisoheptadecanoylphosphatidylglycerol  (cytosol)

200. Phosphoenolpyruvate:3-phosphoshikimate 5-O-(1-carboxyvinyl)-transferase, EC 2.5.1.19
   Phosphoenolpyruvate + 3-phosphoshikimate ⇌ Phosphate + 5-O--1-Carboxyvinyl-3-phosphoshikimate  (cytosol)

201. 10-Formyltetrahydrofolate amidohydrolase, EC 3.5.1.10
   H2O + 10-Formyltetrahydrofolate → H+ + Tetrahydrofolate + Formate  (cytosol)

202. 5,6,7,8-Tetrahydrofolate:NAD+ oxidoreductase, EC 1.5.1.3, 1.5.1.4
   NAD + Tetrahydrofolate ⇌ H+ + NADH + Dihydrofolate  (cytosol)

203. 10-Formyltetrahydrofolate:5'-phosphoribosylglycinamide formyltransferase, EC 2.1.2.2
   10-Formyltetrahydrofolate + GAR ⇌ H+ + Tetrahydrofolate + N-Formyl-GAR  (cytosol)

204. 10-Formyltetrahydrofolate:5'-phosphoribosyl-5-amino-4-imidazolecarboxamide formyltransferase, EC 2.1.2.3
   10-Formyltetrahydrofolate + AICAR ⇌ Tetrahydrofolate + FAICAR  (cytosol)

205. IMP 1,2-hydrolase (decyclizing), EC 2.1.2.3, 3.5.4.10
   H2O + IMP ⇌ FAICAR  (cytosol)

206. D-glyceraldehyde-3-phosphate aldose-ketose-isomerase, EC 5.3.1.1
   Glyceraldehyde3-phosphate ⇌ Glycerone-phosphate  (cytosol)

207. 5-deoxyribulose-1-phosphate aldolase
   5-deoxy-D-ribulose-1-phosphate-c0 ⇌ Acetaldehyde + Glycerone-phosphate  (cytosol)

208. acetaldehyde transport via diffusion (extracellular to periplasm)
   Acetaldehyde [cytosol] ⇌ Acetaldehyde [extracellular space]

209. IMP:NAD+ oxidoreductase, EC 1.1.1.205
   H2O + NAD + IMP ⇌ H+ + NADH + XMP  (cytosol)

210. (S)-Malate:(acceptor) oxidoreductase, EC 1.1.5.4
   H+ + L-Malate + FAD → Oxaloacetate + FADH2  (cytosol)

211. 2-Phospho-D-glycerate 2,3-phosphomutase, EC 5.4.2.11, 3.1.3.13
   2-Phospho-D-glycerate ⇌ 3-Phosphoglycerate  (cytosol)

212. Orotidine-5'-phosphate:diphosphate phospho-alpha-D-ribosyl-transferase, EC 2.4.2.10
   PRPP + Orotate → PPi + H+ + Orotidylic acid  (cytosol)

213. ATP:dTMP phosphotransferase, EC 2.7.4.13, 2.7.4.12
   H+ + ATP + dTMP ⇌ ADP + dTDP  (cytosol)

214. ATP:shikimate 3-phosphotransferase, EC 2.7.1.71
   ATP + Shikimate → H+ + ADP + 3-phosphoshikimate  (cytosol)

215. Shikimate:NADP+ 3-oxidoreductase, EC 1.1.1.25
   NADP + Shikimate ⇌ H+ + NADPH + 3-Dehydroshikimate  (cytosol)

216. ATP:nicotinamide-nucleotide adenylyltransferase, EC 2.7.7.18
   ATP + Nicotinate ribonucleotide ⇌ PPi + Deamido-NAD  (cytosol)

217. ATP:pantetheine-4'-phosphate adenylyltransferase, EC 2.7.7.3
   ATP + Phosphopantetheine ⇌ PPi + Dephospho-CoA  (cytosol)

218. ATP:dephospho-CoA 3'-phosphotransferase, EC 2.7.1.24
   ATP + Dephospho-CoA → H+ + ADP + CoA  (cytosol)

219. 2-Dehydro-3-deoxy-D-arabino-heptonate 7-phosphate phosphate-lyase (cyclyzing), EC 4.2.3.4
   DAHP → Phosphate + 5-Dehydroquinate  (cytosol)

220. 3-Dehydroquinate hydro-lyase, EC 4.2.1.10
   5-Dehydroquinate → H2O + 3-Dehydroshikimate  (cytosol)

221. UDP-N-acetylmuramate:NADP+ oxidoreductase, EC 1.3.1.98, 1.1.1.158
   H+ + NADH + UDP-N-acetylglucosamine enolpyruvate → NAD + UDP-MurNAc  (cytosol)

222. Uroporphyrinogen-III carboxy-lyase, EC 4.1.1.37
   4 H+ + UroporphyrinogenIII → 4 CO2 + CoproporphyrinogenIII  (cytosol)

223. coproporphyrinogen-III:S-adenosyl-L-methionine oxidoreductase(decarboxylating), EC 1.3.98.3, 1.3.99.22
   2 S-Adenosyl-L-methionine + CoproporphyrinogenIII → 2 CO2 + 2 L-Methionine + ProtoporphyrinogenIX + 2 5'-Deoxyadenosine  (cytosol)

224. ATP:L-methionine S-adenosyltransferase, EC 2.5.1.6
   H2O + ATP + L-Methionine → PPi + Phosphate + H+ + S-Adenosyl-L-methionine  (cytosol)

225. L-methionine reversible transport via proton symport
   H+ [extracellular space] + L-Methionine [extracellular space] ⇌ H+ [cytosol] + L-Methionine [cytosol]

226. protoporphyrinogen oxidase (anaerobic), EC 1.3.3.4
   3 Fumarate + ProtoporphyrinogenIX → 3 Succinate + Protoporphyrin  (cytosol)

227. 5-deoxyadenosine phosphorylase
   Phosphate + 5'-Deoxyadenosine → Adenine + 5-Deoxyribose-1-phosphate  (cytosol)

228. S-methyl-5-thioribose-1-phosphate isomerase
   5-Deoxyribose-1-phosphate ⇌ 5-deoxy-D-ribulose-1-phosphate-c0  (cytosol)

229. 2-amino-4-hydroxy-6-(D-erythro-1,2,3-trihydroxypropyl)-7,8-dihydropteridine glycolaldehyde-lyase, EC 4.1.2.25
   Dihydroneopterin → Glycolaldehyde + 6-hydroxymethyl dihydropterin  (cytosol)

230. glycolaldehyde:NAD+ oxidoreductase, EC 1.2.1.21
   H2O + NAD + Glycolaldehyde ⇌ 2 H+ + NADH + Glycolate  (cytosol)

231. ATP:4-(Cytidine 5'-diphospho)-2-C-methyl-D-erythritol 2-phosphotransferase, EC 2.7.1.148
   ATP + 4--cytidine5-diphospho-2-C-methyl-D-erythritol → H+ + ADP + 2-phospho-4--cytidine5-diphospho-2-C-methyl-D-erythritol  (cytosol)

232. Branched chain amino acid:H+ symporter (Leucine)
   H+ [extracellular space] + L-Leucine [extracellular space] ⇌ H+ [cytosol] + L-Leucine [cytosol]

233. L-leucine:NAD+ oxidoreductase(deaminating), EC 1.4.1.9
   H2O + NAD + L-Leucine ⇌ H+ + NH3 + NADH + 4MOP  (cytosol)

234. Branched chain amino acid:H+ symporter (Isoleucine)
   H+ [extracellular space] + L-Isoleucine [extracellular space] ⇌ H+ [cytosol] + L-Isoleucine [cytosol]

235. L-Isoleucine:NAD+ oxidoreductase(deaminating), EC 1.4.1.9
   H2O + NAD + L-Isoleucine ⇌ H+ + NH3 + NADH + 3MOP  (cytosol)

236. 2C-methyl-D-erythritol 2,4 cyclodiphosphate dehydratase
   H+ + NADH + 2-C-methyl-D-erythritol2-4-cyclodiphosphate → H2O + NAD + 1-Hydroxy-2-methyl-2-butenyl 4-diphosphate  (cytosol)

237. Pantothenate reversible transport via proton symport
   H+ [extracellular space] + PAN [extracellular space] ⇌ H+ [cytosol] + PAN [cytosol]

238. ATP:pantothenate 4'-phosphotransferase, EC 2.7.1.33
   ATP + PAN → H+ + ADP + 4-phosphopantothenate  (cytosol)

239. manganese transport in via proton antiport, EC 2.A.55.-.-
   2 H+ [cytosol] + Mn2+ [extracellular space] ⇌ 2 H+ [extracellular space] + Mn2+ [cytosol]

240. fatty-acid-CoA ligase (octadecanoate transport via vectoral Co-A coupling), EC 6.2.1.3
   ATP [cytosol] + CoA [cytosol] + H+ [extracellular space] + ocdca [extracellular space] → PPi [cytosol] + 2 H+ [cytosol] + AMP [cytosol] + strcoa [cytosol]

241. acyl-CoA:sn-glycerol-3-phosphate 1-O-acyltransferase, EC 2.3.1.15
   Glycerol-3-phosphate + strcoa → CoA + 1-octadecanoyl-sn-glycerol 3-phosphate  (cytosol)

242. stearoyl-1-acylglycerol-3-phosphate O-acyltransferase, EC 2.3.1.51
   H+ + strcoa + 1-octadecanoyl-sn-glycerol 3-phosphate → CoA + 1,2-dioctadecanoyl-sn-glycerol 3-phosphate  (cytosol)

243. Phosphatidate phosphatase (n-C18:0), EC 3.1.3.4
   H2O + 1,2-dioctadecanoyl-sn-glycerol 3-phosphate → Phosphate + H+ + 1,2-Diacyl-sn-glycerol dioctadecanoyl  (cytosol)

244. stearoyl-UDP-glucosyltransferase (monoglucosyl)
   UDP-glucose + 1,2-Diacyl-sn-glycerol dioctadecanoyl ⇌ UDP + Monoglucosyl-1,2 distearoylglycerol  (cytosol)

245. stearoyl-UDP-glucosyltransferase (diglucosyl)
   UDP-glucose + Monoglucosyl-1,2 distearoylglycerol ⇌ UDP + Diglucosyl-1,2 distearoylglycerol  (cytosol)

246. magnesium (Mg+2) transport in/out via proton antiport (periplasm)
   2 H+ [cytosol] + Mg [extracellular space] ⇌ 2 H+ [extracellular space] + Mg [cytosol]

247. Undecaprenyl diphosphate synthase, EC 2.5.1.31
   8 Isopentenyldiphosphate + Farnesyldiphosphate → 8 PPi + 8 H+ + Bactoprenyl diphosphate  (cytosol)

248. Thiamine transporter
   H+ [extracellular space] + Thiamin [extracellular space] ⇌ H+ [cytosol] + Thiamin [cytosol]

249. ATP:thiamine diphosphotransferase, EC 2.7.6.2
   ATP + Thiamin → H+ + AMP + TPP  (cytosol)

250. phosphoribosylaminoimidazole carboxylase (ATP-dependent)
   H2O + ATP + CO2 + AIR → Phosphate + 2 H+ + ADP + 5'-Phosphoribosyl-4-carboxy-5-aminoimidazole  (cytosol)

251. diaminopimelate dehydrogenase
   2 H+ + NH3 + NADPH + tetrahydrodipicolinate ⇌ NADP + meso-2,6-Diaminopimelate  (cytosol)

252. UDP-N-acetylmuramoyl-L-alanyl-D-glutamate:(L)-meso-2,6-diaminoheptanedioate gamma-ligase (ADP-forming), EC 6.3.2.13
   ATP + meso-2,6-Diaminopimelate + UDP-N-acetylmuramoyl-L-alanyl-D-glutamate → Phosphate + H+ + ADP + UDP-N-acetylmuramoyl-L-alanyl-D-gamma-glutamyl-meso-2-6-diaminopimelate  (cytosol)

253. acetyl-CoA carboxylase carboxyl transferase subunit alpha
   H2O + ATP + CO2 + Acetyl-CoA → Phosphate + 2 H+ + ADP + Malonyl-CoA  (cytosol)

254. b-ketoacyl synthetase (Iso-C17:0)
   17 H+ + 12 NADPH + 6 Malonyl-CoA + Isovaleryl-CoA → 5 H2O + 12 NADP + 7 CoA + 6 CO2 + fa11  (cytosol)

255. FACOAL170(ISO), EC 6.2.1.3
   ATP + CoA + fa11 → PPi + AMP + fa11coa  (cytosol)

256. isoheptadecanoyl-glycerol-3-phosphate O-acyltransferase, EC 2.3.1.15
   Glycerol-3-phosphate + fa11coa → CoA + 1-isoheptadecanoyl-sn-glycerol 3-phosphate  (cytosol)

257. isoheptadecanoyl-1-acylglycerol-3-phosphate O-acyltransferase, EC 2.3.1.51
   fa11coa + 1-isoheptadecanoyl-sn-glycerol 3-phosphate → H+ + CoA + 1,2-diisoheptadecanoyl-sn-glycerol 3-phosphate  (cytosol)

258. isoheptadecanoyl-phosphatidic acid phosphatase, EC 3.1.3.4
   H2O + 1,2-diisoheptadecanoyl-sn-glycerol 3-phosphate → Phosphate + H+ + 1,2-Diisoheptadecanoyl-sn-glycerol  (cytosol)

259. isoheptadecanoyl-UDP-glucosyltransferase (monoglucosyl)
   UDP-glucose + 1,2-Diisoheptadecanoyl-sn-glycerol ⇌ UDP + Monoglucosyl-1,2 diisoheptadecanoylglycerol  (cytosol)

260. isoheptadecanoyl-UDP-glucosyltransferase (diglucosyl)
   UDP-glucose + Monoglucosyl-1,2 diisoheptadecanoylglycerol ⇌ UDP + Diglucosyl-1,2 diisoheptadecanoylglycerol  (cytosol)

261. b-ketoacyl synthetase (Anteiso-C17:0)
   17 H+ + 12 NADPH + 6 Malonyl-CoA + 2-Methylbutyryl-CoA → 5 H2O + 12 NADP + 7 CoA + 6 CO2 + fa12  (cytosol)

262. FACOAL170(anteiso), EC 6.2.1.3
   ATP + CoA + fa12 → PPi + AMP + fa12coa  (cytosol)

263. anteisoheptadecanoyl-glycerol-3-phosphate O-acyltransferase, EC 2.3.1.15
   Glycerol-3-phosphate + fa12coa → CoA + 1-anteisoheptadecanoyl-sn-glycerol 3-phosphate  (cytosol)

264. anteisoheptadecanoyl-1-acylglycerol-3-phosphate O-acyltransferase, EC 2.3.1.51
   fa12coa + 1-anteisoheptadecanoyl-sn-glycerol 3-phosphate → H+ + CoA + 1,2-dianteisoheptadecanoyl-sn-glycerol 3-phosphate  (cytosol)

265. anteisoheptadecanoyl-phosphatidic acid phosphatase, EC 3.1.3.4
   H2O + 1,2-dianteisoheptadecanoyl-sn-glycerol 3-phosphate → Phosphate + H+ + 1,2-Dianteisoheptadecanoyl-sn-glycerol  (cytosol)

266. anteisoheptadecanoyl-UDP-glucosyltransferase (monoglucosyl)
   UDP-glucose + 1,2-Dianteisoheptadecanoyl-sn-glycerol ⇌ UDP + Monoglucosyl-1,2 dianteisoheptadecanoylglycerol  (cytosol)

267. anteisoheptadecanoyl-UDP-glucosyltransferase (diglucosyl)
   UDP-glucose + Monoglucosyl-1,2 dianteisoheptadecanoylglycerol ⇌ UDP + Diglucosyl-1,2 dianteisoheptadecanoylglycerol  (cytosol)

268. sirohydrochlorin dehydrogenase
   NADP + Precorrin 2 ⇌ 2 H+ + NADPH + Sirohydrochlorin  (cytosol)

269. Sedoheptulose-7-phosphate:D-glyceraldehyde-3-phosphate glycolaldehyde transferase, EC 2.2.1.1
   Glyceraldehyde3-phosphate + Sedoheptulose7-phosphate ⇌ D-Xylulose5-phosphate + alpha-D-Ribose 5-phosphate  (cytosol)

270. Ribose-5-phosphate:ammonia ligase (ADP-forming), EC 6.3.4.7
   NH3 + ATP + alpha-D-Ribose 5-phosphate → Phosphate + H+ + ADP + 5-Phosphoribosylamine  (cytosol)

271. D-ribose-5-phosphate aldose-ketose-isomerase, EC 5.3.1.6
   alpha-D-Ribose 5-phosphate ⇌ D-Ribulose5-phosphate  (cytosol)

272. alpha or beta glcosidase (acting on maltohexose), EC 3.2.1.1
   2 H2O + Maltohexaose → 3 Maltose  (extracellular space)

273. maltose transport in via proton symport
   Maltose [extracellular space] + H+ [extracellular space] ⇌ H+ [cytosol] + Maltose [cytosol]
   Genes: k141_1203_1372_2388

274. rxn11139
   Phosphate + Maltose ⇌ Glucose-1-phosphate + D-Glucose  (cytosol)

275. ATP:D-glucose 6-phosphotransferase, EC 2.7.1.1, 2.7.1.2
   ATP + D-Glucose → H+ + ADP + D-glucose-6-phosphate  (cytosol)

276. methylene tetrahydrofolate reductase (bifurcating)
   2 NAD + 5-Methyltetrahydrofolate + 2 Reducedferredoxin ⇌ 2 NADH + 5-10-Methylenetetrahydrofolate + 2 Oxidizedferredoxin  (cytosol)

277. ATP:nicotinamide-nucleotide adenylyltransferase, EC 2.7.7.18
   ATP + Nicotinamide ribonucleotide ⇌ PPi + NAD  (cytosol)

278. alpha or beta glcosidase (acting on maltooctaose), EC 3.2.1.1
   3 H2O + Maltooctaose → 4 Maltose  (extracellular space)

279. alpha or beta glcosidase (acting on maltoundecaose), EC 3.2.1.1
   5 H2O + Maltoundecaose → D-Glucose + 5 Maltose  (extracellular space)

280. D-Glucose-ABC transport, EC 7.5.2.-
   H2O [cytosol] + ATP [cytosol] + D-Glucose [extracellular space] → Phosphate [cytosol] + H+ [cytosol] + ADP [cytosol] + D-Glucose [cytosol]
   Genes: k141_1203_1372_2388 or k141_510_761_2275

281. alpha or beta glcosidase (acting on maltotridecaose), EC 3.2.1.1
   6 H2O + Maltotridecaose → D-Glucose + 6 Maltose  (extracellular space)

282. Glycocholate amidohydrolase, EC 3.5.1.24
   H2O + Glycocholate → Cholate + Glycine  (extracellular space)

283. glycine transport in/out via proton symport, EC 2.A.3.1.-
   H+ [extracellular space] + Glycine [extracellular space] ⇌ H+ [cytosol] + Glycine [cytosol]

284. Glycochenodeoxycholate amidohydrolase, EC 3.5.1.24
   H2O + Glycochenodeoxycholate → Glycine + Chenodiol  (extracellular space)

285. N-D-ribosylpurine ribohydrolase, EC 3.2.2.1
   H2O + Nebularine ⇌ Purine + D-Ribose  (cytosol)

286. D-ribose transport out via ABC system, EC 3.A.1.2.-
   H2O [cytosol] + ATP [cytosol] + D-Ribose [cytosol] → Phosphate [cytosol] + H+ [cytosol] + ADP [cytosol] + D-Ribose [extracellular space]
   Genes: k141_510_761_2275

287. monosaccharide-transporting ATPase, EC 3.6.3.17
   H2O [cytosol] + ATP [cytosol] + D-Ribose [extracellular space] → Phosphate [cytosol] + H+ [cytosol] + ADP [cytosol] + D-Ribose [cytosol]
   Genes: k141_510_761_2275

288. TRANS-RXNAVI-26716.ce
   GTP [cytosol] + H+ [extracellular space] → H+ [cytosol] + GTP [extracellular space]

289. Xanthine ion-coupled transport, EC 2.A.40.-.-
   H+ [extracellular space] + XAN [extracellular space] ⇌ H+ [cytosol] + XAN [cytosol]

290. zinc transport via ABC system, EC 3.A.1.15.-, 7.2.2.s
   H2O [cytosol] + ATP [cytosol] + Zn2+ [extracellular space] → Phosphate [cytosol] + H+ [cytosol] + ADP [cytosol] + Zn2+ [cytosol]
   Genes: k141_559_1349_3169

291. Zn2+-exporting ATPase, EC 3.6.3.5, 7.2.2.j
   H2O [cytosol] + ATP [cytosol] + Zn2+ [cytosol] → Phosphate [cytosol] + H+ [cytosol] + ADP [cytosol] + Zn2+ [extracellular space]
   Genes: k141_559_1349_3169

292. zinc (Zn+2) transport out via proton antiport (periplasm)
   Zn2+ [cytosol] + 2 H+ [extracellular space] ⇌ 2 H+ [cytosol] + Zn2+ [extracellular space]

293. ATP phosphohydrolase (polar-amino-acid-importing), EC 3.6.3.21, 3.A.1.3.-
   H2O [cytosol] + ATP [cytosol] + L-Arginine [extracellular space] → Phosphate [cytosol] + H+ [cytosol] + ADP [cytosol] + L-Arginine [cytosol]
   Genes: k141_1508_6978_7718 or k141_385_897_172

294. Arginine symporter
   L-Arginine [extracellular space] + H+ [extracellular space] ⇌ H+ [cytosol] + L-Arginine [cytosol]
   Genes: k141_1595_4333_3026

295. L-arginine transport out via proton antiport (cytoplasm to periplasm)
   L-Arginine [cytosol] + H+ [extracellular space] → H+ [cytosol] + L-Arginine [extracellular space]
   Genes: k141_1595_4333_3026

296. L-Arginine amidinohydrolase, EC 3.5.3.1
   H2O + L-Arginine → Urea + Ornithine  (cytosol)

297. Arginine permease
   Ornithine [extracellular space] + H+ [extracellular space] ⇌ H+ [cytosol] + Ornithine [cytosol]
   Genes: k141_1595_4333_3026

298. ornithine mitochondrial transport via proton antiport
   Ornithine [cytosol] + H+ [extracellular space] → H+ [cytosol] + Ornithine [extracellular space]
   Genes: k141_1595_4333_3026

299. ornithine transport via ABC system, EC 3.6.3.21
   H2O [cytosol] + ATP [cytosol] + Ornithine [extracellular space] → Phosphate [cytosol] + H+ [cytosol] + ADP [cytosol] + Ornithine [cytosol]
   Genes: k141_385_897_172

300. ATP phosphohydrolase (polar-amino-acid-importing), EC 3.6.3.21
   H2O [cytosol] + ATP [cytosol] + L-Histidine [extracellular space] → Phosphate [cytosol] + H+ [cytosol] + ADP [cytosol] + L-Histidine [cytosol]
   Genes: k141_385_897_172

301. HISt2
   L-Histidine [extracellular space] + H+ [extracellular space] ⇌ H+ [cytosol] + L-Histidine [cytosol]

302. L-histidine transport in via proton antiport (vacuolar)
   L-Histidine [cytosol] + H+ [extracellular space] → H+ [cytosol] + L-Histidine [extracellular space]

303. Cobalt-ABC transport
   H2O [cytosol] + ATP [cytosol] + Co2+ [extracellular space] → Phosphate [cytosol] + H+ [cytosol] + ADP [cytosol] + Co2+ [cytosol]
   Genes: k141_491_403_2250

304. Cobalt (Co+2) ABC transporter (periplasm)
   H2O [cytosol] + ATP [cytosol] + Co2+ [cytosol] → Phosphate [cytosol] + H+ [cytosol] + ADP [cytosol] + Co2+ [extracellular space]
   Genes: k141_491_403_2250

305. cobalt (Co+2) transport out via proton antiport (periplasm)
   Co2+ [cytosol] + 2 H+ [extracellular space] ⇌ 2 H+ [cytosol] + Co2+ [extracellular space]

306. ATP phosphohydrolase (polar-amino-acid-importing), EC 3.6.3.21
   H2O [cytosol] + ATP [cytosol] + L-Threonine [extracellular space] → Phosphate [cytosol] + H+ [cytosol] + ADP [cytosol] + L-Threonine [cytosol]
   Genes: k141_385_903_163

307. THRt2
   L-Threonine [extracellular space] + H+ [extracellular space] ⇌ H+ [cytosol] + L-Threonine [cytosol]

308. L-threonine efflux transport via proton antiport (periplasm)
   L-Threonine [cytosol] + H+ [extracellular space] → H+ [cytosol] + L-Threonine [extracellular space]

309. L-threonine  via sodium symport (periplasm)
   L-Threonine [extracellular space] + Na+ [extracellular space] ⇌ L-Threonine [cytosol] + Na+ [cytosol]

310. transport of l-threonine [cytosol-extraorganism](secondary antiport)
   L-Threonine [cytosol] + H+ [extracellular space] ⇌ H+ [cytosol] + L-Threonine [periplasm]

311. nickel transport via ABC system, EC 3.6.3.24, 7.2.2.i
   H2O [cytosol] + ATP [cytosol] + Ni2+ [extracellular space] → Phosphate [cytosol] + H+ [cytosol] + ADP [cytosol] + Ni2+ [cytosol]
   Genes: k141_1119_1906_944 or k141_491_403_2250

312. Nickle (Ni+2) ABC transporter (periplasm)
   H2O [cytosol] + ATP [cytosol] + Ni2+ [cytosol] → Phosphate [cytosol] + H+ [cytosol] + ADP [cytosol] + Ni2+ [extracellular space]
   Genes: k141_1119_1906_944 or k141_491_403_2250

313. nickle (Ni+2) transport out via proton antiport (periplasm)
   Ni2+ [cytosol] + 2 H+ [extracellular space] ⇌ 2 H+ [cytosol] + Ni2+ [extracellular space]
   Genes: k141_175_2454_1111

314. ATP phosphohydrolase (polar-amino-acid-importing), EC 3.6.3.21
   H2O [cytosol] + ATP [cytosol] + L-Cysteine [extracellular space] → Phosphate [cytosol] + H+ [cytosol] + ADP [cytosol] + L-Cysteine [cytosol]
   Genes: k141_385_897_172

315. L-cysteine export via ABC system (cytoplasm to periplasm)
   H2O [cytosol] + ATP [cytosol] + L-Cysteine [cytosol] → Phosphate [cytosol] + H+ [cytosol] + ADP [cytosol] + L-Cysteine [extracellular space]
   Genes: k141_385_897_172